AGORA2 Escherichia coli MS 45 1: Urea cycle
Organism: Escherichia coli MS 45 1
8 reactions and 18 genes.

- Acetyl-CoA + L-glutamate → N-acetyl-L-glutamate(2-) + CoA + H+ in the cytosol. N-acetylglutamate synthase (EC 2.3.1.1), encoded by 749528.3.2022_1.peg.
- N(2)-acetyl-L-ornithine + H2O ⇌ Acetate + Ornithine in the cytosol. Acetylornithine deacetylase, reversible (EC 3.5.1.14, 3.5.1.16), encoded by 749528.3.3331_14.peg or 749528.3.4784_10.peg or 749528.3.844_8.peg.
- L-arginine + Glycine ⇌ guanidinoacetic acid + Ornithine in the cytosol. Glycine Amidinotransferase, Cytosolic (EC 2.1.4.1), encoded by HMPREF9531_RS17920 or HMPREF9531_RS02310 or HMPREF9531_RS13215 or HMPREF9531_RS12385.
- Carbamoyl phosphate + Ornithine ⇌ L-citrulline + H+ + phosphate in the cytosol. ornithine carbamoyltransferase (EC 2.1.3.3), encoded by 749528.3.3412_21.peg or 749528.3.3417_21.peg.
- H+ + Ornithine → CO2 + Putrescine in the cytosol. Ornithine Decarboxylase (EC 4.1.1.17), encoded by (HMPREF9531_RS05185 or WP_001537626.1 or WP_000839794.1 or HMPREF9531_RS14285) or (WP_001120722.1 or HMPREF9531_RS13895).
- S-Adenosylmethioninamine + Putrescine → 5-Methylthioadenosine + H+ + Spermidine in the cytosol. Spermidine Synthase (EC 2.5.1.16), encoded by HMPREF9531_RS01710.
- 2-acetamido-5-oxopentanoate + NADP+ + phosphate ⇌ N-acetyl-L-gamma-glutamyl phosphate(3-) + H+ + NADPH in the cytosol. N-acetyl-g-glutamyl-phosphate reductase (EC 1.2.1.38), encoded by 749528.3.1122_5.peg.
- L-Glutamate 5-semialdehyde → 1-Pyrroline-5-carboxylate + H2O + H+ in the cytosol. L-Glutamate 5-Semialdehyde Dehydratase (Spontaneous), no gene assigned.

Genes: 749528.3.2022_1.peg, 749528.3.3331_14.peg, 749528.3.4784_10.peg, 749528.3.844_8.peg, 749528.3.1122_5.peg, HMPREF9531_RS17920, HMPREF9531_RS02310, HMPREF9531_RS13215, HMPREF9531_RS12385, 749528.3.3412_21.peg, 749528.3.3417_21.peg, HMPREF9531_RS05185, WP_001537626.1, WP_000839794.1, HMPREF9531_RS14285, WP_001120722.1, HMPREF9531_RS13895, HMPREF9531_RS01710